A KEGG organism pathway
Organism: Streptococcus agalactiae GD201008-001 (serotype Ia) (Prokaryotes > Bacteria > Bacilli > Streptococcus)
Projected from a reference pathway through KEGG orthologs, so not all of it need apply to this organism.

Reactions
* CDP-choline + (FucNAc4N)1 (GalNAc)2 (Glc)1 (Rib-ol)1 (P)1 (PP-Und)1 => (Cho)1 (FucNAc4N)1 (GalNAc)2 (Glc)1 (Rib-ol)1 (P)2 (PP-Und)1. CDP-choline + G13199 <=> CMP + G13200 (R12821, EC 2.7.8.-). Catalysed by lipopolysaccharide cholinephosphotransferase: licD (A964_1333).
* di-trans,poly-cis-Undecaprenyl diphosphate => di-trans,poly-cis-Undecaprenyl phosphate. di-trans,poly-cis-Undecaprenyl diphosphate + H2O <=> di-trans,poly-cis-Undecaprenyl phosphate + Orthophosphate (R05627, EC 3.6.1.27). Catalysed by undecaprenyl-diphosphatase: bacA (A964_0151); undecaprenyl-diphosphatase: A964_1316.
* D-Alanine + (DAG)1 (Glc)2 (GlcNAc)1 (Gro)2 (*)1 (P)2 => (Ala)1 (DAG)1 (Glc)2 (GlcNAc)1 (Gro)2 (*)1 (P)2. ATP + D-Alanine + G13185 <=> AMP + Diphosphate + G13186 (R12812, EC 6.1.1.13). Catalysed by D-alanine--poly(phosphoribitol) ligase subunit 1: dltA (A964_1711); membrane protein involved in D-alanine export: dltB (A964_1710); D-alanine transfer protein: dltD (A964_1708); D-alanine--poly(phosphoribitol) ligase subunit 2: dltC (A964_1709).
* D-Alanine + (DAG)1 (Gal)2 (Glc)1 (Gro)2 (*)1 (P)2 => (Ala)1 (DAG)1 (Gal)2 (Glc)1 (Gro)2 (*)1 (P)2. ATP + D-Alanine + G13192 <=> AMP + Diphosphate + G13193 (R12904, EC 6.1.1.13). Catalysed by D-alanine--poly(phosphoribitol) ligase subunit 1: dltA; membrane protein involved in D-alanine export: dltB; D-alanine transfer protein: dltD; D-alanine--poly(phosphoribitol) ligase subunit 2: dltC.
* UDP-N-acetyl-D-glucosamine + di-trans,poly-cis-Undecaprenyl phosphate => N-Acetyl-alpha-D-glucosaminyl-diphospho-ditrans,octacis-undecaprenol. UDP-N-acetyl-D-glucosamine + di-trans,poly-cis-Undecaprenyl phosphate <=> N-Acetyl-alpha-D-glucosaminyl-diphospho-ditrans,octacis-undecaprenol + UMP (R12859, EC 2.7.8.33). Catalysed by UDP-GlcNAc:undecaprenyl-phosphate/decaprenyl-phosphate GlcNAc-1-phosphate transferase: A964_0153.
* PolyGroP-WTA + UDP-D-glucose => alpha-Glycosylated WTA. n UDP-D-glucose + PolyGroP-WTA <=> n UDP + alpha-Glycosylated WTA (R12862, EC 2.4.1.52). Catalysed by poly(glycerol-phosphate) alpha-glucosyltransferase: A964_1362.
* D-Alanine + alpha-Glycosylated WTA => (Ala)1 (Glc)1 (GlcNAc)1 (Gro)2 (ManNAc)1 (*)1 (P)2 (PP-Und)1. ATP + D-Alanine + alpha-Glycosylated WTA <=> AMP + Diphosphate + G13180 (R12863, EC 6.1.1.13). Catalysed by D-alanine--poly(phosphoribitol) ligase subunit 1: dltA; membrane protein involved in D-alanine export: dltB; D-alanine transfer protein: dltD; D-alanine--poly(phosphoribitol) ligase subunit 2: dltC.
* D-Alanine + beta-Glycosylated WTA => (Ala)1 (Glc)1 (GlcNAc)1 (Gro)1 (ManNAc)1 (Rib-ol)2 (*)1 (P)3 (PP-Und)1. ATP + D-Alanine + beta-Glycosylated WTA <=> AMP + Diphosphate + G13171 (R12867, EC 6.1.1.13). Catalysed by D-alanine--poly(phosphoribitol) ligase subunit 1: dltA; membrane protein involved in D-alanine export: dltB; D-alanine transfer protein: dltD; D-alanine--poly(phosphoribitol) ligase subunit 2: dltC.
* D-Alanine + alpha-O-GlcNAcylated WTA => (Ala)1 (GlcNAc)2 (Gro)2 (ManNAc)1 (Rib-ol)1 (*)1 (P)3 (PP-Und)1. ATP + D-Alanine + alpha-O-GlcNAcylated WTA <=> AMP + Diphosphate + G13175 (R12871, EC 6.1.1.13). Catalysed by D-alanine--poly(phosphoribitol) ligase subunit 1: dltA; membrane protein involved in D-alanine export: dltB; D-alanine transfer protein: dltD; D-alanine--poly(phosphoribitol) ligase subunit 2: dltC.
* D-Alanine + beta-O-GlcNAcylated WTA => (Ala)1 (GlcNAc)2 (Gro)2 (ManNAc)1 (Rib-ol)1 (*)1 (P)3 (PP-Und)1. ATP + D-Alanine + beta-O-GlcNAcylated WTA <=> AMP + Diphosphate + G13177 (R12873, EC 6.1.1.13). Catalysed by D-alanine--poly(phosphoribitol) ligase subunit 1: dltA; membrane protein involved in D-alanine export: dltB; D-alanine transfer protein: dltD; D-alanine--poly(phosphoribitol) ligase subunit 2: dltC.
* D-Alanine + (GlcNAc)2 (Gro)2 (ManNAc)1 (Rib-ol)1 (*)1 (P)3 (PP-Und)1 => (Ala)1 (GlcNAc)2 (Gro)2 (ManNAc)1 (Rib-ol)1 (*)1 (P)3 (PP-Und)1. ATP + D-Alanine + G13178 <=> AMP + Diphosphate + G13179 (R12875, EC 6.1.1.13). Catalysed by D-alanine--poly(phosphoribitol) ligase subunit 1: dltA; membrane protein involved in D-alanine export: dltB; D-alanine transfer protein: dltD; D-alanine--poly(phosphoribitol) ligase subunit 2: dltC.
* Phosphatidylglycerol + Glc2-DAG => GroP-Glc2DAG. Phosphatidylglycerol + Glc2-DAG <=> 1,2-Diacyl-sn-glycerol + GroP-Glc2DAG (R12900, EC 2.7.8.20). Catalysed by lipoteichoic acid synthase: A964_1295.
* Phosphatidylglycerol + GroP-Glc2DAG => Polyglycerolphosphate lipoteichoic acid. n Phosphatidylglycerol + GroP-Glc2DAG <=> n 1,2-Diacyl-sn-glycerol + Polyglycerolphosphate lipoteichoic acid (R12901). Catalysed by lipoteichoic acid synthase: A964_1295.
* UDP-D-glucose + 1,2-Diacyl-sn-glycerol => alpha-Glc-DAG. UDP-D-glucose + 1,2-Diacyl-sn-glycerol <=> UDP + alpha-Glc-DAG (R12902, EC 2.4.1.337). Catalysed by 1,2-diacylglycerol 3-alpha-glucosyltransferase: ugtP (A964_0710).
* Phosphatidylglycerol + GroP-Gal-Glc-DAG => Polyglycerolphosphate lipoteichoic acid. n Phosphatidylglycerol + GroP-Gal-Glc-DAG <=> n 1,2-Diacyl-sn-glycerol + Polyglycerolphosphate lipoteichoic acid (R12813). Catalysed by lipoteichoic acid synthase: A964_1295.

Other genes on the map
* A964_0601: psr protein [K01005; EC 2.7.8.-]

Name of this pathway: Teichoic acid biosynthesis - Streptococcus agalactiae GD201008-001 (serotype Ia)
KEGG pathway sgc00552
Class: Metabolism > Glycan biosynthesis and metabolism

Teichoic acids (TAs) are a class of cell surface glycopolymers found in the cell wall of Gram-positive bacteria. They are anionic polymers consisting of glycerol phosphate (GroP) or ribitol phosphate (RboP) repeat units linked by phosphodiester bonds. There are two types of teichoic acids: wall teichoic acid (WTA), which is attached to peptidoglycan by a disaccharide linkage unit, and lipoteichoic acid (LTA), which is attached to the plasma membrane by the Glc-DAG anchor. The repat units of both WTA and LTA may further be modified by glycosyl residues and/or D-alanine esters, generating structural variations.
